D-Arginine and D-ornithine metabolism in Escherichia coli str. K-12 substr. MG1655
Subsystem of results_no_weight_file (opencobra/cobratoolbox), a genome-scale metabolic model of Escherichia coli str. K-12 substr. MG1655. It holds 30 reactions.
The model file names no subsystems; reactions are grouped by the subsystem or pathway that their identifiers have in BiGG, VMH, KEGG or MetaCyc, so a group may be only a fragment of its pathway.

1. L-Arginine racemase
   arg-L <=> D-Arginine  (cytosol)

2. D-Arginine amidinohydrolase
   H2O + D-Arginine <=> Urea CH4N2O + D-Ornithine  (cytosol)

3. L-Ornithine racemase
   Ornithine <=> D-Ornithine  (cytosol)

4. D-Ornithine:oxygen oxidoreductase (deaminating)
   H2O + O2 + D-Ornithine <=> h2o2 + NH3 + 5-Amino-2-oxopentanoate  (cytosol)

5. D-Ornithine:2-oxoglutarate aminotransferase
   2-Oxo acid + D-Ornithine <=> D-Amino acid + 5-Amino-2-oxopentanoate  (cytosol)

6. D-Arginine:2-oxoglutarate aminotransferase
   2-Oxo acid + D-Arginine <=> D-Amino acid + 2-Oxo-5-guanidinopentanoate  (cytosol)

7. D-Arginine:oxygen oxidoreductase (deaminating)
   H2O + O2 + D-Arginine <=> h2o2 + NH3 + 2-Oxo-5-guanidinopentanoate  (cytosol)

8. D-Ornithine 4,5-aminomutase
   D-Ornithine <=> 2,4-Diaminopentanoate  (cytosol)

9. D-threo-2,4-diaminopentanoate:NAD+ oxidoreductase (deaminating)
   H2O + Nicotinamide adenine dinucleotide + 2,4-Diaminopentanoate <=> H+ + Nicotinamide adenine dinucleotide - reduced + NH3 + 2-Amino-4-oxopentanoate  (cytosol)

10. D-threo-2,4-diaminopentanoate:NADP+ oxidoreductase(phosphorylating)
   H2O + Nicotinamide adenine dinucleotide phosphate + 2,4-Diaminopentanoate <=> H+ + Nicotinamide adenine dinucleotide phosphate - reduced + NH3 + 2-Amino-4-oxopentanoate  (cytosol)

11. L-Arginine racemase
   arg-L <=> D-Arginine  (extracellular space)

12. D-Arginine amidinohydrolase
   H2O + D-Arginine <=> Urea CH4N2O + D-Ornithine  (extracellular space)

13. L-Ornithine racemase
   Ornithine <=> D-Ornithine  (extracellular space)

14. D-Ornithine:oxygen oxidoreductase (deaminating)
   H2O + O2 + D-Ornithine <=> h2o2 + NH3 + 5-Amino-2-oxopentanoate  (extracellular space)

15. D-Ornithine:2-oxoglutarate aminotransferase
   2-Oxo acid + D-Ornithine <=> D-Amino acid + 5-Amino-2-oxopentanoate  (extracellular space)

16. D-Arginine:2-oxoglutarate aminotransferase
   2-Oxo acid + D-Arginine <=> D-Amino acid + 2-Oxo-5-guanidinopentanoate  (extracellular space)

17. D-Arginine:oxygen oxidoreductase (deaminating)
   H2O + O2 + D-Arginine <=> h2o2 + NH3 + 2-Oxo-5-guanidinopentanoate  (extracellular space)

18. D-Ornithine 4,5-aminomutase
   D-Ornithine <=> 2,4-Diaminopentanoate  (extracellular space)

19. D-threo-2,4-diaminopentanoate:NAD+ oxidoreductase (deaminating)
   H2O + Nicotinamide adenine dinucleotide + 2,4-Diaminopentanoate <=> H+ + NH3 + Nicotinamide adenine dinucleotide - reduced + 2-Amino-4-oxopentanoate  (extracellular space)

20. D-threo-2,4-diaminopentanoate:NADP+ oxidoreductase(phosphorylating)
   H2O + Nicotinamide adenine dinucleotide phosphate + 2,4-Diaminopentanoate <=> H+ + NH3 + Nicotinamide adenine dinucleotide phosphate - reduced + 2-Amino-4-oxopentanoate  (extracellular space)

21. L-Arginine racemase
   arg-L <=> D-Arginine  (periplasm)

22. D-Arginine amidinohydrolase
   H2O + D-Arginine <=> Urea CH4N2O + D-Ornithine  (periplasm)

23. L-Ornithine racemase
   Ornithine <=> D-Ornithine  (periplasm)

24. D-Ornithine:oxygen oxidoreductase (deaminating)
   H2O + O2 + D-Ornithine <=> h2o2 + NH3 + 5-Amino-2-oxopentanoate  (periplasm)

25. D-Ornithine:2-oxoglutarate aminotransferase
   2-Oxo acid + D-Ornithine <=> D-Amino acid + 5-Amino-2-oxopentanoate  (periplasm)

26. D-Arginine:2-oxoglutarate aminotransferase
   2-Oxo acid + D-Arginine <=> D-Amino acid + 2-Oxo-5-guanidinopentanoate  (periplasm)

27. D-Arginine:oxygen oxidoreductase (deaminating)
   H2O + O2 + D-Arginine <=> h2o2 + NH3 + 2-Oxo-5-guanidinopentanoate  (periplasm)

28. D-Ornithine 4,5-aminomutase
   D-Ornithine <=> 2,4-Diaminopentanoate  (periplasm)

29. D-threo-2,4-diaminopentanoate:NAD+ oxidoreductase (deaminating)
   H2O + Nicotinamide adenine dinucleotide + 2,4-Diaminopentanoate <=> H+ + NH3 + Nicotinamide adenine dinucleotide - reduced + 2-Amino-4-oxopentanoate  (periplasm)

30. D-threo-2,4-diaminopentanoate:NADP+ oxidoreductase(phosphorylating)
   H2O + Nicotinamide adenine dinucleotide phosphate + 2,4-Diaminopentanoate <=> H+ + NH3 + Nicotinamide adenine dinucleotide phosphate - reduced + 2-Amino-4-oxopentanoate  (periplasm)